One subsystem of AGORA2 Helicobacter pylori Hp A 6, a genome-scale metabolic model of Helicobacter pylori Hp A 6, version 2.01: 15 reactions and 17 genes.
Reactions are grouped by the subsystem they have in other AGORA2 strains.

1. O3-acetyl-L-serine:pyrazole 1-(2-amino-2-carboxyethyl)transferase
   O-Acetyl-L-serine + Pyrazole ⇌ Acetate + beta-Pyrazol-1-ylalanine + proton  (cytoplasm)
   Genes: WP_000858134.1

2. L-2-amino-3-oxobutanoate decarboxylation (spontaneous), EC 1.1.1.381
   L-2-amino-3-oxobutanoic acid + proton → ammonioacetone + Carbon dioxide  (cytoplasm)
   Genes: DV51_RS05695 or WP_000690616.1

3. aspartate kinase, irreversible
   L-aspartate + ATP → 4-Phospho-L-aspartate + ADP  (cytoplasm)
   Genes: 992052.3.1310.peg

4. aspartate-semialdehyde dehydrogenase, EC 1.2.1.11
   L-Aspartate 4-semialdehyde + Nicotinamide adenine dinucleotide phosphate + hydrogenphosphate ⇌ 4-Phospho-L-aspartate + proton + Nicotinamide adenine dinucleotide phosphate - reduced  (cytoplasm)
   Genes: 992052.3.1275_2.peg

5. choline dehydrogenase, EC 1.1.1.-, 1.1.1.1
   Choline + Nicotinamide adenine dinucleotide → betaine aldehyde + proton + Nicotinamide adenine dinucleotide - reduced  (cytoplasm)
   Genes: DV51_RS04420 or DV51_RS10150

6. homoserine dehydrogenase (NADH), EC 1.1.1.3
   L-homoserine + Nicotinamide adenine dinucleotide ⇌ L-Aspartate 4-semialdehyde + proton + Nicotinamide adenine dinucleotide - reduced  (cytoplasm)
   Genes: 992052.3.865.peg

7. homoserine dehydrogenase (NADPH), EC 1.1.1.3
   L-homoserine + Nicotinamide adenine dinucleotide phosphate ⇌ L-Aspartate 4-semialdehyde + proton + Nicotinamide adenine dinucleotide phosphate - reduced  (cytoplasm)
   Genes: 992052.3.865.peg

8. homoserine kinase, EC 2.7.1.39
   ATP + L-homoserine → ADP + proton + O-phosphonato-L-homoserine(2-)  (cytoplasm)
   Genes: 992052.3.1129_6.peg

9. Threonine Synthase, EC 4.2.3.1
   Water + O-phosphonato-L-homoserine(2-) → hydrogenphosphate + L-threonine  (cytoplasm)
   Genes: 992052.3.162.peg

10. O-carbamoyl-L-serine ammonia-lyase (decarboxylating; pyruvate-forming)
   Water + proton + O-Carbamoyl-L-serine ⇌ Carbon dioxide + 2 Ammonium + Pyruvate  (cytoplasm)
   Genes: WP_000146015.1

11. 3-Phospho-D-glycerateNAD+ 2-oxidoreductase, EC 1.1.1.95
   3-Phospho-D-glycerate + Nicotinamide adenine dinucleotide ⇌ 3-phosphonatooxypyruvate(3-) + proton + Nicotinamide adenine dinucleotide - reduced  (cytoplasm)
   Genes: 992052.3.160.peg or 992052.3.460.peg

12. Phosphoserine Transaminase, EC 2.6.1.52
   3-phosphonatooxypyruvate(3-) + L-glutamate → 2-Oxoglutarate + O-Phospho-L-serine  (cytoplasm)
   Genes: 992052.3.778_2.peg

13. Phosphoserine Phosphatase (L-Serine), EC 3.1.3.3
   Water + O-Phospho-L-serine → hydrogenphosphate + L-serine  (cytoplasm)
   Genes: 992052.3.693_4.peg

14. L-Serine hydro-lyase (adding homocysteine)
   Hydrogen sulfide + L-serine → L-cysteine + Water  (cytoplasm)
   Genes: DV51_RS03285

15. Glycine Hydroxymethyltransferase, Reversible, EC 2.1.2.1
   L-serine + 5,6,7,8-Tetrahydrofolate ⇌ Glycine + Water + 5,10-Methylenetetrahydrofolate  (cytoplasm)
   Genes: 992052.3.249.peg

Subsystem: Glycine, serine, alanine, and threonine metabolism